One subsystem of AGORA2 Escherichia coli FRIK920, a genome-scale metabolic model of Escherichia coli FRIK920, version 2.01: 8 reactions and 9 genes.

1. CMP-N-acetylneuraminate:alpha-N-acetylneuraminyl-2,3-beta-D-galactoside alpha-2,8-N-acetylneuraminyltransferase
   CMP-N-acetyl-beta-neuraminate(2-) + alpha-N-acetylneuraminosyl-(2->3)-beta-D-galactosyl-(1->4)-beta-D-glucosylceramide(1-) <=> CMP + GD3 + H+  (cytosol)
   Genes: WP_000347215.1 or ECFRIK920_RS03975

2. CMP-N-acetylneuraminate:alpha-N-acetylneuraminyl-2,3-beta-D-galactoside alpha-2,8-N-acetylneuraminyltransferase
   alpha-N-Acetylneuraminyl-2,3-beta-D-galactosyl-R + CMP-N-acetyl-beta-neuraminate(2-) <=> alpha-N-Acetylneuraminyl-2,8-alpha-N-acetylneuraminyl-2,3-beta-D- galactosyl-R + CMP + H+  (cytosol)
   Genes: WP_000347215.1 or ECFRIK920_RS03975

3. Acylneuraminyl hydrolase
   N-acetylneuraminate + GT1b <=> GQ1 + H2O  (cytosol)
   Genes: WP_000871478.1

4. Acylneuraminyl hydrolase
   N-acetylneuraminate + D-galactosyl-N-acylsphingosine + H+ <=> N-Acetylneuraminyl-Galactosylceramide + H2O  (cytosol)
   Genes: WP_000871478.1

5. beta-L-galactose-1-phosphate phosphohydrolase
   D-galactopyranose 1-phosphate + H2O <=> L-Galactose + phosphate  (cytosol)
   Genes: WP_001302045.1

6. Dolichyl-beta-D-mannosyl-phosphate dolichylphosphohydrolase
   Dolichyl phosphate D-mannose, human liver homolog + 10 H2O <=> dolichyl phosphate(2-) + 10 H+ + 10 D-Mannose  (cytosol)
   Genes: WP_001302384.1

7. D-Galactosyl-N-acetyl-D-galactosaminyl-(N-acetylneuraminyl)-D- galactosyl-D-glucosylceramide galactohydrolase
   ganglioside GM1 + H2O <=> N-Acetyl-D-galactosaminyl-1,4-beta-N-acetylneuraminyl-2,3-alpha-D- galactosyl-1,4-beta-D-glucosylceramide + D-Galactose  (cytosol)
   Genes: ECFRIK920_RS03515 or WP_000177948.1

8. UDP-alpha-D-galactose:D-galactosyl-(1->4)-beta-D-glucosyl-R 3-beta-galactosyltransferase
   D-Galactosyl-1,4-beta-D-glucosyl-R + UDP-D-galactose(2-) <=> D-Galactosyl-1,3-beta-D-galactosyl-1,4-beta-D-glucosyl-R + H+ + UDP  (cytosol)
   Genes: ECFRIK920_RS02395 or WP_000139661.1

Subsystem: N-glycan degradation